One subsystem of 1262816.0 (lanl/friendlyNets), a genome-scale metabolic model of Clostridium sp. CAG:510: 7 reactions and 6 genes.
The model file names no subsystems; reactions are grouped by the subsystem or pathway that their identifiers have in BiGG, VMH, KEGG or MetaCyc, so a group may be only a fragment of its pathway.

reaction | equation | compartment | EC | gene rule | PMID
(S)-malate hydro-lyase (fumarate-forming) | L-Malate <=> H2O + Fumarate | cytosol | 4.2.1.2 | CDA68240.1 or CDA68241.1 | -
Isocitrate:NADP+ oxidoreductase (decarboxylating) | Isocitrate + NADP <=> NADPH + H+ + Oxalosuccinate | cytosol | 1.1.1.42 | CDA69169.1 | -
oxalosuccinate carboxy-lyase (2-oxoglutarate-forming) | Oxalosuccinate + H+ => 2-Oxoglutarate + CO2 | cytosol | 1.1.1.42, 4.1.1.- | CDA69169.1 | -
isocitrate hydro-lyase (cis-aconitate-forming) | Isocitrate <=> cis-Aconitate + H2O | cytosol | 4.2.1.3 | CDA69076.1 | -
citrate hydro-lyase (cis-aconitate-forming) | Citrate <=> H2O + cis-Aconitate | cytosol | 4.2.1.3, 4.2.1.4 | CDA69076.1 | -
acetyl-CoA:oxaloacetate C-acetyltransferase (thioester-hydrolysing) | H2O + Acetyl-CoA + Oxaloacetate => CoA + H+ + Citrate | cytosol | 2.3.3.1, 2.3.3.16, 2.3.3.3 | CDA69139.1 or CDA69167.1 | -
Succinate:CoA ligase (ADP-forming) | ATP + CoA + Succinate => ADP + Phosphate + Succinyl-CoA | cytosol | 6.2.1.5 | - | -

Subsystem: Citrate cycle (TCA cycle)